Cardiolipin Biosynthesis CL(8:0/a-15:0/i-20:0/23:0) (PW365202)

Organism: Homo sapiens
Category: Metabolic

Reactions among these elements
1. Dihydroxyacetone phosphate + NADH => Glycerol 3-phosphate + NAD; enzyme: Glycerol-3-phosphate dehydrogenase [NAD(+)], cytoplasmic (GPD1)
2. Octanoyl-CoA + Glycerol 3-phosphate => Coenzyme A + LysoPA(8:0/0:0); enzyme: Glycerol-3-phosphate acyltransferase (GPAM)
3. LysoPA(8:0/0:0) + Anteisopentadecanoyl-CoA => Coenzyme A + PA(8:0/a-15:0); enzyme: 1-Acyl-sn-glycerol-3-phosphate acyltransferase epsilon

Proteins
Glycerol-3-phosphate dehydrogenase [NAD(+)], cytoplasmic (GPD1, P21695); 1-Acyl-sn-glycerol-3-phosphate acyltransferase epsilon (AGPAT5, Q9NUQ2); Phosphatidate cytidylyltransferase 2 (CDS2, O95674); CDP-diacylglycerol--glycerol-3-phosphate 3-phosphatidyltransferase, mitochondrial (PGS1, Q32NB8); Phosphatidylglycerophosphatase and protein-tyrosine phosphatase 1 (PTPMT1, Q8WUK0); Cardiolipin synthase (CRLS1, Q9UJA2); Glycerol-3-phosphate acyltransferase

Genes in the diagram
GPAM

Metabolites
Anteisopentadecanoyl-CoA; Coenzyme A; Cytidine monophosphate; Cytidine triphosphate; Dihydroxyacetone phosphate; Glycerol 3-phosphate; Hydrogen Ion; LysoPA(8:0/0:0); NAD; NADH; Octanoyl-CoA; PA(8:0/a-15:0); PG(16:0/16:0); Phosphate; Pyrophosphate; Water

Description
Cardiolipin (CL) is an important component of the inner mitochondrial membrane where it constitutes about 20% of the total lipid composition. It is essential for the optimal function of numerous enzymes that are involved in mitochondrial energy metabolism (Wikipedia). Cardiolipin biosynthesis occurs mainly in the mitochondria, but there also exists an alternative synthesis route for CDP-diacylglycerol that takes place in the endoplasmic reticulum. This second route may supplement this pathway. All membrane-localized enzymes are coloured dark green in the image. First, dihydroxyacetone phosphate (or glycerone phosphate) from glycolysis is used by the cytosolic enzyme glycerol-3-phosphate dehydrogenase [NAD(+)] to synthesize sn-glycerol 3-phosphate. Second, the mitochondrial outer membrane enzyme glycerol-3-phosphate acyltransferase esterifies an acyl-group to the sn-1 position of sn-glycerol 3-phosphate to form 1-acyl-sn-glycerol 3-phosphate (lysophosphatidic acid or LPA). Third, the enzyme 1-acyl-sn-glycerol-3-phosphate acyltransferase converts LPA into phosphatidic acid (PA or 1,2-diacyl-sn-glycerol 3-phosphate) by esterifying an acyl-group to the sn-2 position of the glycerol backbone. PA is then transferred to the inner mitochondrial membrane to continue cardiolipin synthesis. Fourth, magnesium-dependent phosphatidate cytidylyltransferase catalyzes the conversion of PA into CDP-diacylglycerol. Fifth, CDP-diacylglycerol--glycerol-3-phosphate 3-phosphatidyltransferase synthesizes phosphatidylglycerophosphate (PGP). Sixth, phosphatidylglycerophosphatase and protein-tyrosine phosphatase dephosphorylates PGP to form phosphatidylglycerol (PG). Last, cardiolipin synthase catalyzes the synthesis of cardiolipin by transferring a phosphatidyl group from a second CDP-diacylglycerol to PG. It requires a divalent metal cation cofactor.

References
PMID 16678169, PMID 21173190, PMID 22409430, PMID 18238778, PMID 16460752